Arginine and proline metabolism in Blautia nov ERR2221279
Subsystem of AGORA2 Blautia nov ERR2221279, a genome-scale metabolic model of Blautia nov ERR2221279, version 2.01. It holds 20 reactions and 40 genes.

1. 5-deoxyadenosine nuclosidase
   5-Deoxyadenosine + H2O => 5-deoxyribose + Adenine  (cytosol)

2. acetylornithine transaminase, EC 2.6.1.11
   N(2)-acetyl-L-ornithine + 2-Oxoglutarate <=> 2-acetamido-5-oxopentanoate + L-glutamate  (cytosol)
   Genes: ERR2221279.contigs.RAST.CDS.1658 or ERR2221279.contigs.RAST.CDS.2900 or ERR2221279.contigs.RAST.CDS.2155

3. glutamate 5-kinase, EC 2.7.2.11
   ATP + L-glutamate => ADP + L-Glutamate 5-phosphate  (cytosol)
   Genes: ERR2221279.contigs.RAST.CDS.1661 or ERR2221279.contigs.RAST.CDS.5398

4. Glutamate-5-semialdehyde dehydrogenase, reversible, EC 1.2.1.41
   L-Glutamate 5-phosphate + H+ + NADPH <=> L-Glutamate 5-semialdehyde + NADP+ + phosphate  (cytosol)
   Genes: ERR2221279.contigs.RAST.CDS.5395 or ERR2221279.contigs.RAST.CDS.116

5. ornithine transacetylase, EC 2.3.1.35
   N(2)-acetyl-L-ornithine + L-glutamate <=> N-acetyl-L-glutamate(2-) + Ornithine  (cytosol)
   Genes: ERR2221279.contigs.RAST.CDS.2902

6. acetylglutamate kinase, EC 2.7.2.8
   N-acetyl-L-glutamate(2-) + ATP => N-acetyl-L-gamma-glutamyl phosphate(3-) + ADP  (cytosol)
   Genes: ERR2221279.contigs.RAST.CDS.2901

7. allophanate hydrolase, EC 3.5.1.54
   Allophanate + H2O + 3 H+ => 2 CO2 + 2 Ammonium  (cytosol)
   Genes: (ERR2221279.contigs.RAST.CDS.4353 or ERR2221279.contigs.RAST.CDS.1683) and (ERR2221279.contigs.RAST.CDS.4352 or ERR2221279.contigs.RAST.CDS.1682)

8. Arginine deiminase, EC 3.5.3.6
   L-arginine + H2O => L-citrulline + Ammonium  (cytosol)
   Genes: ERR2221279.contigs.RAST.CDS.5441

9. arginine decarboxylase, EC 4.1.1.19
   L-arginine + H+ => agmatinium(2+) + CO2  (cytosol)
   Genes: ERR2221279.contigs.RAST.CDS.4068 or ERR2221279.contigs.RAST.CDS.2646

10. Agmantine deiminase, EC 3.5.3.12
   agmatinium(2+) + H2O => N-Carbamoylputrescine + Ammonium  (cytosol)
   Genes: ERR2221279.contigs.RAST.CDS.1545

11. agmatinase, EC 3.5.3.11
   agmatinium(2+) + H2O => Putrescine + Urea  (cytosol)
   Genes: ERR2221279.contigs.RAST.CDS.4066

12. urease, EC 3.5.1.5
   H2O + 2 H+ + Urea => CO2 + 2 Ammonium  (cytosol)
   Genes: (ERR2221279.contigs.RAST.CDS.5736 and ERR2221279.contigs.RAST.CDS.5737 and ERR2221279.contigs.RAST.CDS.5735) or (ERR2221279.contigs.RAST.CDS.5741 and ERR2221279.contigs.RAST.CDS.5742 and ERR2221279.contigs.RAST.CDS.5740 and ERR2221279.contigs.RAST.CDS.5739)

13. Carbamate kinase, EC 2.7.2.2
   ATP + CO2 + Ammonium <=> ADP + Carbamoyl phosphate + 2 H+  (cytosol)
   Genes: ERR2221279.contigs.RAST.CDS.2847 or ERR2221279.contigs.RAST.CDS.5443 or ERR2221279.contigs.RAST.CDS.5605

14. L-Erythro-4-Hydroxyglutamate:2-Oxoglutarate Aminotransferase, EC 2.6.1.1
   2-Oxoglutarate + erythro-4-hydroxy-L-glutamate(1-) => 4-hydroxy-2-oxoglutarate(2-) + L-glutamate  (cytosol)
   Genes: ERR2221279.contigs.RAST.CDS.846 or ERR2221279.contigs.RAST.CDS.5806 or ERR2221279.contigs.RAST.CDS.3647 or ERR2221279.contigs.RAST.CDS.2345

15. 2-dehydro-3-deoxy-phosphogluconate aldolase, EC 4.1.2.14
   4-hydroxy-2-oxoglutarate(2-) <=> glyoxylate + Pyruvate  (cytosol)
   Genes: ERR2221279.contigs.RAST.CDS.5063 and ERR2221279.contigs.RAST.CDS.5063

16. methylthioadenosine nucleosidase, EC 3.2.2.16
   5-Methylthioadenosine + H2O => 5-Methylthio-D-ribose + Adenine  (cytosol)
   Genes: (ERR2221279.contigs.RAST.CDS.5780 or ERR2221279.contigs.RAST.CDS.4291 or ERR2221279.contigs.RAST.CDS.5120) and (ERR2221279.contigs.RAST.CDS.5780 or ERR2221279.contigs.RAST.CDS.5120 or ERR2221279.contigs.RAST.CDS.4291)

17. 5-methylthioribose kinase, EC 2.7.1.100
   5-Methylthio-D-ribose + ATP => 5-Methylthio-5-deoxy-D-ribose 1-phosphate + ADP + H+  (cytosol)
   Genes: ERR2221279.contigs.RAST.CDS.5088

18. 5-Methylthioribose-1-Phosphate Isomerase, EC 5.3.1.23
   5-Methylthio-5-deoxy-D-ribose 1-phosphate <=> 5-Methylthio-5-deoxy-D-ribulose 1-phosphate  (cytosol)
   Genes: ERR2221279.contigs.RAST.CDS.5087

19. L-ProlineNADP+ 5-oxidoreductase, EC 1.5.1.2
   NADP+ + L-proline <=> 1-Pyrroline-5-carboxylate + 2 H+ + NADPH  (cytosol)
   Genes: ERR2221279.contigs.RAST.CDS.4792 or ERR2221279.contigs.RAST.CDS.754

20. L-ProlineNAD+ 5-Oxidoreductase, EC 1.5.1.2, 1.5.99.8
   NAD+ + L-proline => 1-Pyrroline-5-carboxylate + 2 H+ + NADH  (cytosol)
   Genes: ERR2221279.contigs.RAST.CDS.4792 or ERR2221279.contigs.RAST.CDS.754

Genes: ERR2221279.contigs.RAST.CDS.2901, ERR2221279.contigs.RAST.CDS.1658, ERR2221279.contigs.RAST.CDS.2900, ERR2221279.contigs.RAST.CDS.2155, ERR2221279.contigs.RAST.CDS.1545, ERR2221279.contigs.RAST.CDS.4066, ERR2221279.contigs.RAST.CDS.4353, ERR2221279.contigs.RAST.CDS.1683, ERR2221279.contigs.RAST.CDS.4352, ERR2221279.contigs.RAST.CDS.1682, ERR2221279.contigs.RAST.CDS.5441, ERR2221279.contigs.RAST.CDS.4068, ERR2221279.contigs.RAST.CDS.2646, ERR2221279.contigs.RAST.CDS.2847, ERR2221279.contigs.RAST.CDS.5443, ERR2221279.contigs.RAST.CDS.5605, ERR2221279.contigs.RAST.CDS.5063, ERR2221279.contigs.RAST.CDS.846, ERR2221279.contigs.RAST.CDS.5806, ERR2221279.contigs.RAST.CDS.3647, ERR2221279.contigs.RAST.CDS.2345, ERR2221279.contigs.RAST.CDS.5395, ERR2221279.contigs.RAST.CDS.116, ERR2221279.contigs.RAST.CDS.1661, ERR2221279.contigs.RAST.CDS.5398, ERR2221279.contigs.RAST.CDS.5780, ERR2221279.contigs.RAST.CDS.4291, ERR2221279.contigs.RAST.CDS.5120, ERR2221279.contigs.RAST.CDS.5087, ERR2221279.contigs.RAST.CDS.5088, ERR2221279.contigs.RAST.CDS.2902, ERR2221279.contigs.RAST.CDS.4792, ERR2221279.contigs.RAST.CDS.754, ERR2221279.contigs.RAST.CDS.5736, ERR2221279.contigs.RAST.CDS.5737, ERR2221279.contigs.RAST.CDS.5735, ERR2221279.contigs.RAST.CDS.5741, ERR2221279.contigs.RAST.CDS.5742, ERR2221279.contigs.RAST.CDS.5740, ERR2221279.contigs.RAST.CDS.5739